Fructose and mannose metabolism in Escherichia coli SE11
Subsystem of Escherichia coli SE11 (cgj-tang/MAMBO_MCMC_run), a genome-scale metabolic model of Escherichia coli SE11. It holds 4 reactions and 5 genes.
The model file names no subsystems; reactions are grouped by the subsystem or pathway that their identifiers have in BiGG, VMH, KEGG or MetaCyc, so a group may be only a fragment of its pathway.

- D-Fructose 1-phosphate <=> Dihydroxyacetone phosphate + D-Glyceraldehyde in the cytosol. D-Fructose 1-phosphate D-glyceraldehyde-3-phosphate-lyase (EC 4.1.2.13), encoded by 6666666.59080.peg.3407.
- GDP-4-dehydro-6-deoxy-alpha-D-mannose(2-) + H+ + NADPH => GDP-L-fucose(2-) + NADP+ in the cytosol. GDP-L-fucose synthase (EC 1.1.1.271), encoded by 6666666.59080.peg.2495 or 6666666.59080.peg.2510.
- H2O + mannotriose (beta-1,4) <=> D-Galactose + Melibiose in the cytosol. Alpha-galactosidase (EC 3.2.1.22), encoded by 6666666.59080.peg.4655.
- NAD+ + D-glucitol => D-Fructose + H+ + NADH in the cytosol. D-sorbitol dehydrogenase (D-fructose producing) (EC 1.1.1.14), encoded by 6666666.59080.peg.4877.

Genes: 6666666.59080.peg.3407, 6666666.59080.peg.2495, 6666666.59080.peg.2510, 6666666.59080.peg.4655, 6666666.59080.peg.4877